One subsystem of EMBL GEMs Culturomica massiliensis Marseille P2698, a genome-scale metabolic model of Culturomica massiliensis Marseille P2698: 22 reactions and 8 genes.
The model file names no subsystems; reactions are grouped by the subsystem or pathway that their identifiers have in BiGG, VMH, KEGG or MetaCyc, so a group may be only a fragment of its pathway.

- 1,4-alpha-D-glucan [extracellular space] => 1,4-alpha-D-glucan [periplasm]. 1,4-alpha-D-glucan transport via diffusion (extracellular to periplasm) irreversible (EC 2.4.1.161), no gene assigned.
- 3-Methylbutanoic acid [extracellular space] <=> 3-Methylbutanoic acid [periplasm]. 3-methylbutanoic acid transport via diffusion (extracellular to periplasm), encoded by WP_021988220.1 or WP_021988767.1.
- 4-Hydroxybenzoate [extracellular space] <=> 4-Hydroxybenzoate [periplasm]. 4-Hydroxybenzoate transport (extracellular), encoded by WP_021988220.1 or WP_021988767.1.
- Adenosine [extracellular space] <=> Adenosine [periplasm]. Adenosine transport via diffusion (extracellular to periplasm), no gene assigned.
- Chromate [extracellular space] <=> Chromate [periplasm]. Cromate transport via diffusion (extracellular to periplasm), encoded by WP_021988220.1 or WP_021988767.1.
- Dodecanoate (n-C12:0) [extracellular space] => Dodecanoate (n-C12:0) [periplasm]. Fatty acid (dodecanoate) transport via facilitated irreversible diffusion (extracellular to periplasm), encoded by WP_068691794.1.
- Fe-enterobactin [extracellular space] + H+ [periplasm] => H+ [cytosol] + Fe-enterobactin [periplasm]. Fe-enterobactin transport via ton system (extracellular), no gene assigned.
- Guanine [extracellular space] <=> Guanine [periplasm]. Guanine transport via diffusion (extracellular to periplasm), encoded by WP_021988220.1 or WP_021988767.1.
- Hexadecanoate (n-C16:0) [extracellular space] => Hexadecanoate (n-C16:0) [periplasm]. Hexadecanoate transport via facilitated irreversible diffusion (extracellular to periplasm), encoded by WP_068691794.1.
- Hexadecenoate (n-C16:1) [extracellular space] => Hexadecenoate (n-C16:1) [periplasm]. Hexadecenoate transport via facilitated irreversible diffusion (extracellular to periplasm), encoded by WP_068691794.1.
- 4-Hydroxyphenylacetate [extracellular space] <=> 4-Hydroxyphenylacetate [periplasm]. 4-hydroxyphenylacetate transport via diffusion (extracellular to periplasm), no gene assigned.
- KDO(2)-lipid IV(A) [periplasm] => KDO(2)-lipid IV(A) [extracellular space]. KDO(2)-lipid IV A transport via vector (periplasm to extracellular), no gene assigned.
- Octadecanoate (n-C18:0) [extracellular space] => Octadecanoate (n-C18:0) [periplasm]. Octadecanoate transport via facilitated irreversible diffusion (extracellular to periplasm), encoded by WP_068691794.1.
- Octadecenoate (n-C18:1) [extracellular space] => Octadecenoate (n-C18:1) [periplasm]. Octadecenoate (n-C18:1) transport via facilitated irreversible diffusion (extracellular to periplasm), encoded by WP_068691794.1.
- H+ [periplasm] + Salmochelin-S4-Fe-III [extracellular space] => H+ [cytosol] + Salmochelin-S4-Fe-III [periplasm]. Salmochelin S4 Fe III transport via ton system extracellular, no gene assigned.
- Toluene [extracellular space] <=> Toluene [periplasm]. Toluene  outer membrane porin transport, encoded by WP_021988220.1 or WP_021988767.1.
- Tetradecanoate (n-C14:0) [extracellular space] => Tetradecanoate (n-C14:0) [periplasm]. Tetradecanoate transport via facilitated irreversible diffusion (extracellular to periplasm), encoded by WP_068691794.1.
- Tetradecenoate (n-C14:1) [extracellular space] => Tetradecenoate (n-C14:1) [periplasm]. Tetradecenoate transport via facilitated irreversible diffusion (extracellular to periplasm), encoded by WP_068691794.1.
- Novobiocin [extracellular space] <=> Novobiocin [periplasm]. Novobiocin transport via diffusion (extracellular to periplasm), spontaneous (no gene).
- H+ [periplasm] + Novobiocin [periplasm] => H+ [cytosol] + Novobiocin [extracellular space]. Novobiocin transport via TolC system, encoded by (WP_068690332.1 and WP_068691014.1 and WP_068692238.1) or (WP_068690332.1 and WP_068691028.1 and WP_068692238.1) or (WP_068691014.1 and WP_068691289.1 and WP_068692238.1).
- Rifampin [extracellular space] <=> Rifampin [periplasm]. Rifampin transport via diffusion (extracellular to periplasm), spontaneous (no gene).
- H+ [periplasm] + Rifampin [periplasm] => H+ [cytosol] + Rifampin [extracellular space]. Rifampin transport via TolC system, encoded by (WP_068690332.1 and WP_068691014.1 and WP_068692238.1) or (WP_068690332.1 and WP_068691028.1 and WP_068692238.1) or (WP_068691014.1 and WP_068691289.1 and WP_068692238.1).

Subsystem: Transport, Outer Membrane